Pantothenate and CoA biosynthesis in Leptospira santarosai serovar Shermani str. LT 821
Subsystem of KBase model GCF_000313175.2, a genome-scale metabolic model of Leptospira santarosai serovar Shermani str. LT 821. It holds 11 reactions and 10 genes.
The model file names no subsystems; reactions are grouped by the subsystem or pathway that their identifiers have in BiGG, VMH, KEGG or MetaCyc, so a group may be only a fragment of its pathway.

- CoA + apo-ACP ⇌ Adenosine 3-5-bisphosphate + ACP in the cytosol. CoA:apo-[acyl-carrier-protein] pantetheinephosphotransferase (EC 2.7.8.-, 2.7.8.7), encoded by acpS [LSS_RS04580]. KEGG R01625.
- ATP + PAN ⇌ ADP + H+ + 4-phosphopantothenate in the cytosol. ATP:pantothenate 4'-phosphotransferase (EC 2.7.1.33), encoded by LSS_RS03540. KEGG R03018.
- CTP + L-Cysteine + 4-phosphopantothenate → PPi + CMP + 2 H+ + (R)-4'-Phosphopantothenoyl-L-cysteine in the cytosol. (R)-4'-Phosphopantothenate:L-cysteine ligase (EC 6.3.2.5), encoded by LSS_RS02055. KEGG R04231.
- H+ + (R)-4'-Phosphopantothenoyl-L-cysteine → CO2 + Phosphopantetheine in the cytosol. N-[(R)-4'-Phosphopantothenoyl]-L-cysteine carboxy-lyase (EC 4.1.1.36), encoded by LSS_RS02055 and LSS_RS02060. KEGG R03269.
- ATP + Phosphopantetheine ⇌ PPi + Dephospho-CoA in the cytosol. ATP:pantetheine-4'-phosphate adenylyltransferase (EC 2.7.7.3), encoded by coaD [LSS_RS16445]. KEGG R03035.
- ATP + Dephospho-CoA → ADP + CoA + H+ in the cytosol. ATP:dephospho-CoA 3'-phosphotransferase (EC 2.7.1.24), encoded by coaE [LSS_RS13220]. KEGG R00130.
- ATP + L-Cysteine + 4-phosphopantothenate → PPi + AMP + 2 H+ + (R)-4'-Phosphopantothenoyl-L-cysteine in the cytosol. (R)-4'-Phosphopantothenate:L-cysteine ligase (EC 6.3.2.5, 6.3.2.51), encoded by LSS_RS02055. KEGG R04230.
- NADP + Pantoate ⇌ NADPH + H+ + 2-Dehydropantoate in the cytosol. (R)-Pantoate:NADP+ 2-oxidoreductase (EC 1.1.1.169), encoded by ilvC [LSS_RS00580] or LSS_RS16170. KEGG R02472.
- H2O + 3-Methyl-2-oxobutanoate + 5-10-Methylenetetrahydrofolate ⇌ Tetrahydrofolate + 2-Dehydropantoate in the cytosol. 5,10-Methylenetetrahydrofolate:3-methyl-2-oxobutanoate hydroxymethyltransferase (EC 2.1.2.11), encoded by panB [LSS_RS09725] and panB [LSS_RS15530]. KEGG R01226.
- NADPH + H+ + ALCTT ⇌ NADP + 2,3-Dihydroxy-isovalerate in the cytosol. 2,3-Dihydroxy-3-methylbutanoate:NADP+ oxidoreductase (isomerizing) (EC 1.1.1.86), encoded by ilvC [LSS_RS00580]. KEGG R03051.
- 2,3-Dihydroxy-isovalerate → H2O + 3-Methyl-2-oxobutanoate in the cytosol. 2,3-Dihydroxy-3-methylbutanoate hydro-lyase (EC 4.2.1.9), encoded by ilvD [LSS_RS05240]. KEGG R01209.

Genes: LSS_RS02055, ilvD, coaE, coaD, acpS, LSS_RS03540, ilvC, LSS_RS16170, panB, LSS_RS02060